Degradation of flavonoids - Leclercia sp. LSNIH1
KEGG pathway lei00946
Organism: Leclercia sp. LSNIH1 (Prokaryotes > Bacteria > Enterobacteria > Leclercia)
Projected from a reference pathway through KEGG orthologs, so not all of it need apply to this organism.
Class: Metabolism > Biosynthesis of other secondary metabolites

Flavonoids are polyphenolic compounds with the C6-C3-C6 skeleton structure. Natural flavonoids, including their O-glycoside and C-glycoside forms, are synthesized as plant secondary metabolites and thus ubiquitously found in foods of plant origin. Because of the potential health benefits of dietary flavonoids, there has been much interest in characterizing the involvement of gut microbiome and identifying key metabolites and their interactions. For example, equol metabolized from soy products is known to have estrogenic activity.

Reactions:
* Daidzin => Daidzein. Daidzin + H2O <=> Daidzein + beta-D-Glucose (R13051, EC 3.2.1.21). Catalysed by beta-glucosidase: C2U54_20220.
* Genistin => Genistein. Genistin + H2O <=> Genistein + beta-D-Glucose (R13052, EC 3.2.1.21). Catalysed by beta-glucosidase: C2U54_20220.
* Isoquercitrin => Quercetin. Isoquercitrin + H2O <=> Quercetin + beta-D-Glucose (R13065, EC 3.2.1.21). Catalysed by beta-glucosidase: C2U54_20220.
* Naringenin 7-O-beta-D-glucoside => Naringenin. Naringenin 7-O-beta-D-glucoside + H2O <=> Naringenin + beta-D-Glucose (R13081, EC 3.2.1.21). Catalysed by beta-glucosidase: C2U54_20220.
